One subsystem of KBase model GCF_000014765.1, a genome-scale metabolic model of Nitrosomonas eutropha C91: 8 reactions and 6 genes.
The model file names no subsystems; reactions are grouped by the subsystem or pathway that their identifiers have in BiGG, VMH, KEGG or MetaCyc, so a group may be only a fragment of its pathway.

reaction | equation | compartment | EC | gene rule | PMID
acetyl-CoA:3-methyl-2-oxobutanoate C-acetyltransferase (thioester-hydrolysing, carboxymethyl-forming) | H2O + Acetyl-CoA + 3-Methyl-2-oxobutanoate => CoA + H+ + 2-Isopropylmalate | cytosol | 2.3.3.13, 4.1.3.12 | NEUT_RS06315 | -
2-Isopropylmalate hydro-lyase | 2-Isopropylmalate <=> H2O + 2-Isopropylmaleate | cytosol | 4.2.1.33 | NEUT_RS05830 or NEUT_RS05820 or (NEUT_RS05830 and NEUT_RS05820) | -
3-Isopropylmalate hydro-lyase | 3-Isopropylmalate <=> H2O + 2-Isopropylmaleate | cytosol | 4.2.1.33 | NEUT_RS05830 or NEUT_RS05820 or (NEUT_RS05830 and NEUT_RS05820) | -
(S)-2-Aceto-2-hydroxybutanoate:NADP+ oxidoreductase (isomerizing) | 2-Aceto-2-hydroxybutanoate <=> (R)-3-Hydroxy-3-methyl-2-oxopentanoate | cytosol | 1.1.1.86, 5.4.99.3 | NEUT_RS06395 | -
(R)-2,3-Dihydroxy-3-methylpentanoate:NADP+ oxidoreductase (isomerizing) | NADP + 2,3-Dihydroxy-3-methylvalerate <=> NADPH + H+ + (R)-3-Hydroxy-3-methyl-2-oxopentanoate | cytosol | 1.1.1.86 | NEUT_RS06395 | -
3-Isopropylmalate:NAD+ oxidoreductase | NAD + 3-Isopropylmalate <=> NADH + H+ + 2-isopropyl-3-oxosuccinate | cytosol | 1.1.1.85 | NEUT_RS05835 | -
(R)-2,3-Dihydroxy-3-methylpentanoate hydro-lyase | 2,3-Dihydroxy-3-methylvalerate => H2O + 3MOP | cytosol | 4.2.1.9 | NEUT_RS11360 | -
(R)-2,3-Dihydroxy-3-methylbutanoate:NADP+ oxidoreductase (isomerizing) | NADP + 2,3-Dihydroxy-isovalerate <=> NADPH + H+ + 2-Oxo-3-hydroxyisovalerate | cytosol | 1.1.1.86 | NEUT_RS06395 | -

Genes: NEUT_RS06315, NEUT_RS06395, NEUT_RS05830, NEUT_RS05820, NEUT_RS05835, NEUT_RS11360

Subsystem: Valine, leucine and isoleucine biosynthesis